Pyruvate metabolism in Pseudomonas fluorescens WH6
Subsystem of AGORA2 Pseudomonas fluorescens WH6, a genome-scale metabolic model of Pseudomonas fluorescens WH6, version 2.01. It holds 17 reactions and 31 genes.
Reactions are grouped by the subsystem they have in other AGORA2 strains.

1. aldehyde dehydrogenase (aminoacetaldehyde, nad[c]) (AACGLYDH), EC 1.2.1.3
   Aminoacetaldehyde + H2O + NAD+ <-> Glycine + 2 H+ + NADH  (cytoplasm)
   Genes: PFWH6_RS08865 or PFWH6_RS13500 or PFWH6_RS10425 or PFWH6_RS26955 or PFWH6_RS25065 or PFWH6_RS10780 or PFWH6_RS08845 or PFWH6_RS14180 or PFWH6_RS27915 or PFWH6_RS18015 or PFWH6_RS08820 or PFWH6_RS08985

2. Acetyl-CoA:carbon-dioxide ligase (ADP-forming) (ACCOACL), EC 6.4.1.2
   Acetyl-CoA + Carboxybiotin-carboxyl-carrier protein -> Holocarboxylase (biotin covalent bound to Lys residue of apoC) + Malonyl-CoA  (cytoplasm)
   Genes: PFWH6_RS06330 and PFWH6_RS19205

3. 2-Oxogluterate synthase (AKGS), EC 1.2.4.2, 1.8.1.4, 2.3.1.61
   CO2 + NADH + Succinyl-CoA -> 2-Oxoglutarate + CoA + NAD+  (cytoplasm)
   Genes: PFWH6_RS08475 or PFWH6_RS08485

4. alcohol dehydrogenase (glycerol) (ALCD19), EC 1.1.1.1
   D-Glyceraldehyde + H+ + NADH <-> Glycerol + NAD+  (cytoplasm)
   Genes: PFWH6_RS21550 or PFWH6_RS14325 or PFWH6_RS06880 or PFWH6_RS18010 or PFWH6_RS14375 or PFWH6_RS11105 or PFWH6_RS25805

5. Lactaldehyde Dehydrogenase (LCADi), EC 1.2.1.22
   H2O + (S)-lactaldehyde + NAD+ -> 2 H+ + L-lactate + NADH  (cytoplasm)
   Genes: PFWH6_RS02785

6. L-Lactate dehydrogenase, irreversible (L_LACD)
   2 Ferricytochrome c + L-lactate -> 2 Ferrocytochrome C + 2 H+ + Pyruvate  (cytoplasm)
   Genes: PFWH6_RS19780

7. D-Lactate Dehydrogenase (LDH_D), EC 1.1.1.28
   D-lactate + NAD+ <-> H+ + NADH + Pyruvate  (cytoplasm)
   Genes: PFWH6_RS17145

8. pyruvate oxidase (POX), EC 1.2.2.2
   H2O + Pyruvate + Ubiquinone-8 -> Acetate + CO2 + Ubiquinol-8  (cytoplasm)
   Genes: PFWH6_RS11855

9. acetate kinase (ACKr), EC 2.7.2.1
   Acetate + ATP <-> Acetyl phosphate + ADP  (cytoplasm)

10. phosphotransacetylase (PTAr), EC 2.3.1.8
   Acetyl-CoA + phosphate <-> Acetyl phosphate + CoA  (cytoplasm)
   Genes: PFWH6_RS03700

11. L-Lactate dehydrogenase (ubiquinone) (L_LACD2), EC 1.1.2.3
   L-lactate + Ubiquinone-8 -> Pyruvate + Ubiquinol-8  (cytoplasm)
   Genes: PFWH6_RS19780

12. L-Lactate dehydrogenase (menaquinone) (L_LACD3), EC 1.1.2.3
   L-lactate + Menaquinone 8 -> Menaquinol 8 + Pyruvate  (cytoplasm)
   Genes: PFWH6_RS19780

13. phosphoenolpyruvate carboxylase, reversible (PPCr), EC 4.1.1.31
   H+ + Oxaloacetate + phosphate <-> CO2 + H2O + Phosphoenolpyruvate  (cytoplasm)
   Genes: PFWH6_RS06095

14. D-Lactate dehydrogenase irreversible (D_LACD), EC 1.1.2.4, 1.1.2.5
   2 Ferricytochrome c + D-lactate -> 2 Ferrocytochrome C + 2 H+ + Pyruvate  (cytoplasm)
   Genes: PFWH6_RS17145

15. Hydroxyacylglutathione Hydrolase (GLYOX), EC 3.1.2.6
   H2O + (R)-S-lactoylglutathionate(1-) -> Reduced glutathione + H+ + D-lactate  (cytoplasm)
   Genes: PFWH6_RS11805

16. Lactoylglutathione Lyase (LGTHL), EC 4.4.1.5
   Reduced glutathione + methylglyoxal -> (R)-S-lactoylglutathionate(1-)  (cytoplasm)
   Genes: PFWH6_RS13080

17. D-lactate dehydrogenase (LDH_D2), EC 1.1.2.4
   D-lactate + Ubiquinone-8 -> Pyruvate + Ubiquinol-8  (cytoplasm)
   Genes: PFWH6_RS17145